Lysine biosynthesis in Corynebacterium callunae DSM 20147
Subsystem of KBase model GCF_000344785.1, a genome-scale metabolic model of Corynebacterium callunae DSM 20147. It holds 8 reactions and 7 genes.
The model file names no subsystems; reactions are grouped by the subsystem or pathway that their identifiers have in BiGG, VMH, KEGG or MetaCyc, so a group may be only a fragment of its pathway.

1. rxn03012, EC 3.5.99.-
   L-2-Amino-6-oxopimelate → H2O + H+ + tetrahydrodipicolinate  (cytosol)

2. Succinyl-CoA:2,3,4,5-tetrahydropyridine-2,6-dicarboxylate N-succinyltransferase, EC 2.3.1.117
   CoA + N-Succinyl-L-2-amino-6-oxopimelate → H2O + Succinyl-CoA + tetrahydrodipicolinate  (cytosol)
   Genes: H924_RS05245 and H924_RS05255

3. N-Succinyl-LL-2,6-diaminoheptanedioate amidohydrolase, EC 3.5.1.18
   H2O + N-Succinyl-L-2,6-diaminopimelate ⇌ Succinate + LL-2,6-Diaminopimelate  (cytosol)
   Genes: H924_RS05260

4. LL-2,6-Diaminoheptanedioate 2-epimerase, EC 5.1.1.7
   LL-2,6-Diaminopimelate ⇌ meso-2,6-Diaminopimelate  (cytosol)
   Genes: H924_RS08260

5. UDP-N-acetylmuramoyl-L-alanyl-D-glutamate:(L)-meso-2,6-diaminoheptanedioate gamma-ligase (ADP-forming), EC 6.3.2.13
   ATP + meso-2,6-Diaminopimelate + UDP-N-acetylmuramoyl-L-alanyl-D-glutamate → ADP + Phosphate + H+ + UDP-N-acetylmuramoyl-L-alanyl-D-gamma-glutamyl-meso-2-6-diaminopimelate  (cytosol)
   Genes: H924_RS09200

6. UDP-N-acetylmuramoyl-L-alanyl-D-glutamyl-meso-2,6-diaminoheptanedioate:D-alanyl-D-alanine ligase(ADP-forming), EC 6.3.2.10, 6.3.2.15
   ATP + Ala-Ala + UDP-N-acetylmuramoyl-L-alanyl-D-gamma-glutamyl-meso-2-6-diaminopimelate → ADP + Phosphate + H+ + UDP-N-acetylmuramoyl-L-alanyl-D-glutamyl-6-carboxy-L-lysyl-D-alanyl- D-alanine  (cytosol)

7. meso-2,6-diaminoheptanedioate carboxy-lyase (L-lysine-forming), EC 4.1.1.20
   H+ + meso-2,6-Diaminopimelate → CO2 + L-Lysine  (cytosol)
   Genes: H924_RS05555 and H924_RS00300

8. 2,3,4,5-Tetrahydrodipicolinate:NADP+ oxidoreductase, EC 1.3.1.26
   NADPH + H+ + Dihydrodipicolinate → NADP + tetrahydrodipicolinate  (cytosol)